Pathway: Microbial metabolism in diverse environments - Klebsiella pneumoniae subsp. pneumoniae KPR0928 (part 2 of 3)
KEGG pathway kpq01120
Organism: Klebsiella pneumoniae subsp. pneumoniae KPR0928 (Prokaryotes > Bacteria > Enterobacteria > Klebsiella)
The steps and any description are KEGG's general ones. This genome's genes are matched to them by orthology.

Formaldehyde assimilation, serine pathway (module M00346, partly present)
5) 2-Phospho-D-glycerate <=> Phosphoenolpyruvate. 2-Phospho-D-glycerate <=> Phosphoenolpyruvate + H2O (R00658, EC 4.2.1.11). Catalysed by enolase 1/2/3: eno (KPR0928_20395).
6) Phosphoenolpyruvate <=> Oxaloacetate. Reaction R00345 (KPR0928_00500), as in step 1 of module M00168.
7) Oxaloacetate <=> (S)-Malate. Reaction R00342 (KPR0928_23280), as in step 2 of module M00168.
8) (S)-Malate <=> L-Malyl-CoA. Reaction R01256. No gene is listed for this step.
9) L-Malyl-CoA <=> Glyoxylate. Reaction R00473. No gene is listed for this step.
10) Glyoxylate <=> Glycine. Reaction R00588. No gene is listed for this step.

Xylene degradation, xylene => methylbenzoate (module M00537, partly present)
1) p-Xylene <=> 4-Methylbenzyl alcohol. Reaction R05288. No gene is listed for this step.
2) 4-Methylbenzyl alcohol <=> p-Tolualdehyde. 4-Methylbenzyl alcohol + NAD+ <=> p-Tolualdehyde + NADH + H+ (R05282, EC 1.1.1.90). Catalysed by aryl-alcohol dehydrogenase: KPR0928_14420.
3) p-Tolualdehyde <=> Toluate. p-Tolualdehyde + NADP+ + H2O <=> Toluate + NADPH + H+ (R05289, EC 1.2.1.28). Catalysed by benzaldehyde dehydrogenase (NAD): KPR0928_14265.
4) New starting compound: o-Xylene <=> 2-Methylbenzyl alcohol. Reaction R05442. No gene is listed for this step.
5) 2-Methylbenzyl alcohol <=> 2-Methylbenzaldehyde. 2-Methylbenzyl alcohol + NAD+ <=> 2-Methylbenzaldehyde + NADH + H+ (R05348, EC 1.1.1.90). Catalysed by aryl-alcohol dehydrogenase: KPR0928_14420.
6) 2-Methylbenzaldehyde <=> o-Toluate. 2-Methylbenzaldehyde + NADP+ + H2O <=> o-Toluate + NADPH + H+ (R05663, EC 1.2.1.28). Catalysed by benzaldehyde dehydrogenase (NAD): KPR0928_14265.
7) New starting compound: m-Xylene <=> 3-Methylbenzyl alcohol. Reaction R05443. No gene is listed for this step.
8) 3-Methylbenzyl alcohol <=> 3-Methylbenzaldehyde. 3-Methylbenzyl alcohol + NAD+ <=> 3-Methylbenzaldehyde + NADH + H+ (R05347, EC 1.1.1.90). Catalysed by aryl-alcohol dehydrogenase: KPR0928_14420.
9) 3-Methylbenzaldehyde <=> m-Methylbenzoate. 3-Methylbenzaldehyde + NADP+ + H2O <=> m-Methylbenzoate + NADPH + H+ (R05664, EC 1.2.1.28). Catalysed by benzaldehyde dehydrogenase (NAD): KPR0928_14265.

Methylcitrate cycle (module M00982, partly present)
1) Oxaloacetate + Propanoyl-CoA <=> 2-Methylcitrate. Reaction R00931. No gene is listed for this step.
2) 2-Methylcitrate <=> 2-Methyl-trans-aconitate. Reaction R11263. No gene is listed for this step.
3) 2-Methyl-trans-aconitate <=> (Z)-But-2-ene-1,2,3-tricarboxylate. Reaction R11264. No gene is listed for this step.
4) (Z)-But-2-ene-1,2,3-tricarboxylate <=> (2S,3R)-3-Hydroxybutane-1,2,3-tricarboxylate. (2S,3R)-3-Hydroxybutane-1,2,3-tricarboxylate <=> (Z)-But-2-ene-1,2,3-tricarboxylate + H2O (R04425, EC 4.2.1.99). Catalysed by aconitate hydratase 2 / 2-methylisocitrate dehydratase: KPR0928_04255; aconitate hydratase A / 2-methylisocitrate dehydratase: KPR0928_10960.
5) (2S,3R)-3-Hydroxybutane-1,2,3-tricarboxylate <=> Succinate. (2S,3R)-3-Hydroxybutane-1,2,3-tricarboxylate <=> Pyruvate + Succinate (R00409, EC 4.1.3.30). Catalysed by isocitrate/methylisocitrate lyase: KPR0928_01265.
6) Succinate <=> Fumarate. Reaction R02164 (sdhA, sdhB, sdhC, sdhD, KPR0928_02075, KPR0928_02070, KPR0928_02065, KPR0928_02060), as in step 6 of module M00173.
7) Fumarate <=> (S)-Malate. Reaction R01082 (KPR0928_15350, KPR0928_12110, KPR0928_12260, fumC), as in step 5 of module M00173.
8) (S)-Malate <=> Oxaloacetate. Reaction R00342 (KPR0928_23280), as in step 2 of module M00168. Alternatively: (S)-Malate + Quinone <=> Oxaloacetate + Hydroquinone (R00361, EC 1.1.5.4). Catalysed by malate dehydrogenase (quinone): KPR0928_12300, KPR0928_18055.

Ectoine biosynthesis, aspartate => ectoine (module M00033, partly present)
1) L-Aspartate <=> 4-Phospho-L-aspartate. ATP + L-Aspartate <=> ADP + 4-Phospho-L-aspartate (R00480, EC 2.7.2.4). Catalysed by aspartate kinase: KPR0928_01345; bifunctional aspartokinase / homoserine dehydrogenase 1: thrA (KPR0928_03635); bifunctional aspartokinase / homoserine dehydrogenase 2: metL (KPR0928_00445).
2) 4-Phospho-L-aspartate <=> L-Aspartate 4-semialdehyde. L-Aspartate 4-semialdehyde + Orthophosphate + NADP+ <=> 4-Phospho-L-aspartate + NADPH + H+ (R02291, EC 1.2.1.11). Catalysed by aspartate-semialdehyde dehydrogenase: KPR0928_13550, KPR0928_24175.
3) L-Aspartate 4-semialdehyde <=> L-2,4-Diaminobutanoate. L-Glutamate + L-Aspartate 4-semialdehyde <=> 2-Oxoglutarate + L-2,4-Diaminobutanoate (R06977, EC 2.6.1.76). Catalysed by diaminobutyrate-2-oxoglutarate transaminase: KPR0928_13725.
4) L-2,4-Diaminobutanoate <=> N(gamma)-Acetyldiaminobutyrate. Reaction R06978. No gene is listed for this step.
5) N(gamma)-Acetyldiaminobutyrate <=> Ectoine. Reaction R06979. No gene is listed for this step.

Toluene degradation, toluene => benzoate (module M00538, partly present)
1) Toluene <=> Benzyl alcohol. Reaction R02550. No gene is listed for this step.
2) Benzyl alcohol <=> Benzaldehyde. Benzyl alcohol + NAD+ <=> Benzaldehyde + NADH + H+ (R01763, EC 1.1.1.90). Catalysed by aryl-alcohol dehydrogenase: KPR0928_14420.
3) Benzaldehyde <=> Benzoate. Benzaldehyde + NAD+ + H2O <=> Benzoate + NADH + H+ (R01419, EC 1.2.1.28). Catalysed by benzaldehyde dehydrogenase (NAD): KPR0928_14265.

Further reactions
* Acetyl-CoA <=> Malonyl-CoA. ATP + Acetyl-CoA + HCO3- <=> ADP + Orthophosphate + Malonyl-CoA (R00742, EC 6.4.1.2). Catalysed by acetyl-CoA carboxylase, biotin carboxylase subunit: KPR0928_23385; acetyl-CoA carboxylase carboxyl transferase subunit alpha: KPR0928_04650; acetyl-CoA carboxylase carboxyl transferase subunit beta: KPR0928_18435; acetyl-CoA carboxylase biotin carboxyl carrier protein: KPR0928_23380.
* 3-Hydroxypropionyl-CoA <=> Propenoyl-CoA. 3-Hydroxypropionyl-CoA <=> Propenoyl-CoA + H2O (R03045, EC 4.2.1.17). Catalysed by enoyl-CoA hydratase: KPR0928_11895; 3-hydroxyacyl-CoA dehydrogenase / enoyl-CoA hydratase / 3-hydroxybutyryl-CoA epimerase: fadJ; 3-hydroxyacyl-CoA dehydrogenase / enoyl-CoA hydratase / 3-hydroxybutyryl-CoA epimerase / enoyl-CoA isomerase: fadB.
* Propenoyl-CoA <=> Propanoyl-CoA. Propanoyl-CoA + NADP+ <=> Propenoyl-CoA + NADPH + H+ (R00919, EC 1.3.1.-). Catalysed by acrylyl-CoA reductase (NADPH): KPR0928_16965.
* 2-Hydroxymuconate <=> gamma-Oxalocrotonate (R03966, EC 5.3.2.6). Catalysed by 4-oxalocrotonate tautomerase: KPR0928_14140.
* 2-Hydroxy-5-methyl-cis,cis-muconate <=> 2-Oxo-5-methyl-cis-muconate (R05389, EC 5.3.2.6). Catalysed by 4-oxalocrotonate tautomerase: KPR0928_14140.
* Oxaloacetate + Acetyl-CoA <=> Citrate. Citrate + CoA <=> Acetyl-CoA + H2O + Oxaloacetate (R00351, EC 2.3.3.1). Catalysed by citrate synthase: gltA (KPR0928_06435), gltA (KPR0928_07735).
* Isocitrate <=> Oxalosuccinate. Isocitrate + NADP+ <=> Oxalosuccinate + NADPH + H+ (R01899, EC 1.1.1.42). Catalysed by isocitrate dehydrogenase: KPR0928_10240.
* Oxalosuccinate <=> 2-Oxoglutarate. Oxalosuccinate <=> 2-Oxoglutarate + CO2 (R00268, EC 1.1.1.42). Catalysed by isocitrate dehydrogenase: KPR0928_10240.
* 2-Oxoglutarate <=> L-Glutamate. L-Glutamate + NADP+ + H2O <=> 2-Oxoglutarate + Ammonia + NADPH + H+ (R00248, EC 1.4.1.13, 1.4.1.3, 1.4.1.4). Catalysed by glutamate dehydrogenase (NAD(P)+): KPR0928_11985; glutamate dehydrogenase (NADP+): KPR0928_10620; glutamate synthase (NADPH) large chain: gltB (KPR0928_23225); glutamate synthase (NADPH) small chain: KPR0928_23230.
* L-Lysine <=> D-Lysine (R00460, EC 5.1.1.10). Catalysed by amino-acid racemase: KPR0928_21005.
* Delta1-Piperideine-2-carboxylate <=> L-Pipecolate. L-Pipecolate + NADP+ <=> Delta1-Piperideine-2-carboxylate + NADPH + H+ (R02203, EC 1.5.1.21). Catalysed by delta1-piperideine-2-carboxylate reductase: KPR0928_03280.
* 2-Oxoadipate <=> (R)-2-Hydroxyglutarate. 2-Oxoadipate + Oxygen <=> (R)-2-Hydroxyglutarate + CO2 (R13011, EC 1.13.11.93). Catalysed by 2-oxoadipate dioxygenase/decarboxylase: KPR0928_14430.
* (R)-2-Hydroxyglutarate <=> 2-Oxoglutarate (R13036, EC 1.1.-.-). Catalysed by (R)-2-hydroxyglutarate dehydrogenase: KPR0928_15495.
* Acetate <=> Acetyl-CoA. ATP + Acetate + CoA <=> AMP + Diphosphate + Acetyl-CoA (R00235, EC 6.2.1.1). Catalysed by acetyl-CoA synthetase: KPR0928_01680.
* CO2 <=> Formate. CO2 + Hydrogen <=> Formate (R12754, EC 1.17.98.5). Catalysed by formate dehydrogenase (hydrogenase) / hydrogen-dependent carbon dioxide reductase: KPR0928_15140.
* 10-Formyltetrahydrofolate <=> 5,10-Methenyltetrahydrofolate. 5,10-Methenyltetrahydrofolate + H2O <=> 10-Formyltetrahydrofolate + H+ (R01655, EC 3.5.4.9). Catalysed by methylenetetrahydrofolate dehydrogenase (NADP+) / methenyltetrahydrofolate cyclohydrolase: KPR0928_06065.
* 5,10-Methenyltetrahydrofolate <=> 5,10-Methylenetetrahydrofolate. 5,10-Methylenetetrahydrofolate + NADP+ <=> 5,10-Methenyltetrahydrofolate + NADPH (R01220, EC 1.5.1.5). Catalysed by methylenetetrahydrofolate dehydrogenase (NADP+) / methenyltetrahydrofolate cyclohydrolase: KPR0928_06065.
* 5,10-Methylenetetrahydrofolate <=> 5-Methyltetrahydrofolate. 5-Methyltetrahydrofolate + NAD+ <=> 5,10-Methylenetetrahydrofolate + NADH + H+ (R07168, EC 1.5.1.54). Catalysed by methylenetetrahydrofolate reductase (NADH): metF (KPR0928_00470).
* (2R)-3-Sulfolactate <=> 3-Sulfopyruvate. (2R)-3-Sulfolactate + NAD+ <=> 3-Sulfopyruvate + NADH + H+ (R07136, EC 1.1.1.37). Catalysed by malate dehydrogenase: KPR0928_23280.
* D-Galactonate <=> 2-Dehydro-3-deoxy-D-galactonate. D-Galactonate <=> 2-Dehydro-3-deoxy-D-galactonate + H2O (R03033, EC 4.2.1.6). Catalysed by galactonate dehydratase: KPR0928_25685.
* D-Fructose 6-phosphate <=> D-Fructose 1,6-bisphosphate. ATP + D-Fructose 6-phosphate <=> ADP + D-Fructose 1,6-bisphosphate (R00756, EC 2.7.1.11). Catalysed by 6-phosphofructokinase 1: KPR0928_00235, KPR0928_00390; 6-phosphofructokinase 2: KPR0928_15625.
* 6-Phospho-D-gluconate <=> 2-Dehydro-3-deoxy-6-phospho-D-gluconate. 6-Phospho-D-gluconate <=> 2-Dehydro-3-deoxy-6-phospho-D-gluconate + H2O (R02036, EC 4.2.1.12). Catalysed by phosphogluconate dehydratase: KPR0928_16575.
* Oxaloacetate <=> Phosphoenolpyruvate. ATP + Oxaloacetate <=> ADP + Phosphoenolpyruvate + CO2 (R00341, EC 4.1.1.49). Catalysed by phosphoenolpyruvate carboxykinase (ATP): KPR0928_16150, KPR0928_24035.
* (S)-Malate <=> Pyruvate + CO2. (S)-Malate + NADP+ <=> Pyruvate + CO2 + NADPH + H+ (R00216, EC 1.1.1.40). Catalysed by malate dehydrogenase (oxaloacetate-decarboxylating)(NADP+): KPR0928_18895.
* 3-(Methylthio)propanoate <=> 3-(Methylthio)propanoyl-CoA. ATP + 3-(Methylthio)propanoate + CoA <=> AMP + Diphosphate + 3-(Methylthio)propanoyl-CoA (R10820, EC 6.2.1.44). Catalysed by 3-(methylthio)propionyl---CoA ligase: KPR0928_10155.
* Nitrate <=> Nitrite. Nitrate + Hydroquinone <=> Nitrite + Quinone + H2O (R09497, EC 1.7.5.1). Catalysed by nitrate reductase / nitrite oxidoreductase, alpha subunit: narZ; nitrate reductase / nitrite oxidoreductase, beta subunit: narH; nitrate reductase gamma subunit: narI.
* Acetaldehyde <=> Acetate. Acetaldehyde + NADP+ + H2O <=> Acetate + NADPH + H+ (R00711, EC 1.2.1.-). Catalysed by aldehyde dehydrogenase: KPR0928_19725.
* Ethylene glycol <=> Glycolaldehyde. Ethylene glycol + NAD+ <=> Glycolaldehyde + NADH + H+ (R01781, EC 1.1.1.77). Catalysed by lactaldehyde reductase: KPR0928_20540.
* Glycolaldehyde <=> Glycolate. Glycolaldehyde + NAD+ + H2O <=> Glycolate + NADH + H+ (R01333, EC 1.2.1.21). Catalysed by lactaldehyde dehydrogenase / glycolaldehyde dehydrogenase: KPR0928_12035.
* Glycolate <=> Glyoxylate. Glycolate + NADP+ <=> Glyoxylate + NADPH + H+ (R00465, EC 1.1.1.79). Catalysed by glyoxylate/hydroxypyruvate/2-ketogluconate reductase: KPR0928_24765; glyoxylate/hydroxypyruvate reductase: ghrA, KPR0928_19660.
* Succinate + 2-Hydroxy-2,4-pentadienoate <=> 2-Hydroxy-6-oxonona-2,4-diene-1,9-dioate. 2-Hydroxy-2,4-pentadienoate + Succinate <=> 2-Hydroxy-6-oxonona-2,4-diene-1,9-dioate + H2O (R02603, EC 3.7.1.14). Catalysed by 2-hydroxy-6-oxonona-2,4-dienedioate hydrolase: KPR0928_15290.
* (S)-Malate <=> Glyoxylate. (S)-Malate + CoA <=> Acetyl-CoA + H2O + Glyoxylate (R00472, EC 2.3.3.9). Catalysed by malate synthase: KPR0928_01260.
* Pyruvate <=> Phosphoenolpyruvate. ATP + Pyruvate <=> ADP + Phosphoenolpyruvate (R00200, EC 2.7.1.40). Catalysed by pyruvate kinase: KPR0928_15355, KPR0928_16590.
* Phosphonoacetaldehyde <=> Acetaldehyde. Phosphonoacetaldehyde + H2O <=> Acetaldehyde + Orthophosphate (R00747, EC 3.11.1.1). Catalysed by phosphonoacetaldehyde hydrolase: KPR0928_25525.
* Pyruvate <=> Acetyl-CoA. Pyruvate + CoA + NAD+ <=> Acetyl-CoA + CO2 + NADH + H+ (R00209, EC 1.2.1.104). Catalysed by pyruvate dehydrogenase E1 component: aceE (KPR0928_04225); dihydrolipoyl dehydrogenase: KPR0928_04235; pyruvate dehydrogenase E2 component (dihydrolipoyllysine-residue acetyltransferase): aceF (KPR0928_04230).
* Pyruvate <=> Acetyl-CoA. Acetyl-CoA + Formate <=> CoA + Pyruvate (R00212, EC 2.3.1.54). Catalysed by formate C-acetyltransferase: KPR0928_08980, KPR0928_16185.
* Pyruvate + Succinate semialdehyde <=> 2,4-Dihydroxyhept-2-enedioate. Succinate semialdehyde + Pyruvate <=> 2,4-Dihydroxyhept-2-enedioate (R01647, EC 4.1.2.52). Catalysed by 4-hydroxy-2-oxoheptanedioate aldolase: KPR0928_03230.
* Succinate semialdehyde <=> Succinate. Succinate semialdehyde + NAD+ + H2O <=> Succinate + NADH + H+ (R00713, EC 1.2.1.16, 1.2.1.24). Catalysed by succinate-semialdehyde dehydrogenase / glutarate-semialdehyde dehydrogenase: KPR0928_03175, gabD; succinate-semialdehyde dehydrogenase: KPR0928_12795.
* Succinate semialdehyde <=> Succinate. Succinate semialdehyde + NADP+ + H2O <=> Succinate + NADPH + H+ (R00714, EC 1.2.1.16, 1.2.1.79). Catalysed by succinate-semialdehyde dehydrogenase / glutarate-semialdehyde dehydrogenase: KPR0928_03175, gabD; succinate-semialdehyde dehydrogenase: KPR0928_12795.
* (S)-3-Hydroxybutanoyl-CoA <=> Acetoacetyl-CoA. (S)-3-Hydroxybutanoyl-CoA + NADP+ <=> Acetoacetyl-CoA + NADPH + H+ (R01976, EC 1.1.1.157). Catalysed by 3-hydroxybutyryl-CoA dehydrogenase: KPR0928_11905, KPR0928_14965.
* 4-Methylcatechol <=> 3-Methyl-cis,cis-hexadienedioate. 4-Methylcatechol + Oxygen <=> 3-Methyl-cis,cis-hexadienedioate (R05299, EC 1.13.11.1). Catalysed by catechol 1,2-dioxygenase: KPR0928_14040.
* 3-Methyl-cis,cis-hexadienedioate <=> 3-Methylmuconolactone (R09229, EC 5.5.1.1). Catalysed by muconate cycloisomerase: KPR0928_14050.
* L-Glutamate <=> L-Glutamine. 2 L-Glutamate + NADP+ <=> L-Glutamine + 2-Oxoglutarate + NADPH + H+ (R00114, EC 1.4.1.13). Catalysed by glutamate synthase (NADPH) large chain: gltB; glutamate synthase (NADPH) small chain: KPR0928_23230.
* L-Glutamate <=> 2-Oxoglutarate. L-Glutamate + NAD+ + H2O <=> 2-Oxoglutarate + Ammonia + NADH + H+ (R00243, EC 1.4.1.3). Catalysed by glutamate dehydrogenase (NAD(P)+): KPR0928_11985.
* 2-Oxoglutarate <=> Succinyl-CoA. 2-Oxoglutarate + CoA + NAD+ <=> Succinyl-CoA + CO2 + NADH + H+ (R08549, EC 1.2.1.105). Catalysed by 2-oxoglutarate dehydrogenase E1 component: KPR0928_07760; dihydrolipoyl dehydrogenase: KPR0928_04235; 2-oxoglutarate dehydrogenase E2 component (dihydrolipoamide succinyltransferase): KPR0928_07765.
* 4-Aminobutanoate <=> Succinate semialdehyde. 4-Aminobutanoate + 2-Oxoglutarate <=> Succinate semialdehyde + L-Glutamate (R01648, EC 2.6.1.19). Catalysed by 4-aminobutyrate aminotransferase: KPR0928_24305; 4-aminobutyrate aminotransferase / (S)-3-amino-2-methylpropionate transaminase / 5-aminovalerate transaminase: KPR0928_04940.
* L-Glutamate <=> L-Glutamyl-tRNA(Glu). tRNA(Glu) + L-Glutamate + ATP <=> L-Glutamyl-tRNA(Glu) + Diphosphate + AMP (R05578, EC 6.1.1.17). Catalysed by glutamyl-tRNA synthetase: gltX (KPR0928_18655).
* L-Glutamyl-tRNA(Glu) <=> (S)-4-Amino-5-oxopentanoate. L-Glutamyl-tRNA(Glu) + NADPH + H+ <=> (S)-4-Amino-5-oxopentanoate + tRNA(Glu) + NADP+ (R04109, EC 1.2.1.70). Catalysed by glutamyl-tRNA reductase: hemA (KPR0928_15885).
* (S)-4-Amino-5-oxopentanoate <=> 5-Aminolevulinate. 5-Aminolevulinate <=> (S)-4-Amino-5-oxopentanoate (R02272, EC 5.4.3.8). Catalysed by glutamate-1-semialdehyde 2,1-aminomutase: KPR0928_04505.
* 5-Aminolevulinate <=> Porphobilinogen. 2 5-Aminolevulinate <=> Porphobilinogen + 2 H2O (R00036, EC 4.2.1.24). Catalysed by porphobilinogen synthase: KPR0928_05200.
* Porphobilinogen <=> Hydroxymethylbilane. 4 Porphobilinogen + H2O <=> Hydroxymethylbilane + 4 Ammonia (R00084, EC 2.5.1.61). Catalysed by hydroxymethylbilane synthase: hemC (KPR0928_00810).
* Hydroxymethylbilane <=> Uroporphyrinogen III. Hydroxymethylbilane <=> Uroporphyrinogen III + H2O (R03165, EC 4.2.1.75). Catalysed by uroporphyrinogen-III synthase: hemD (KPR0928_00805).
* Uroporphyrinogen III <=> Precorrin 2. 2 S-Adenosyl-L-methionine + Uroporphyrinogen III <=> 2 S-Adenosyl-L-homocysteine + Precorrin 2 (R03194, EC 2.1.1.107). Catalysed by uroporphyrin-III C-methyltransferase / precorrin-2 dehydrogenase / sirohydrochlorin ferrochelatase: KPR0928_20355, cysG (KPR0928_23940); uroporphyrin-III C-methyltransferase: KPR0928_00800.
* Precorrin 2 <=> Sirohydrochlorin. Precorrin 2 + NAD+ <=> Sirohydrochlorin + NADH + H+ (R03947, EC 1.3.1.76). Catalysed by uroporphyrin-III C-methyltransferase / precorrin-2 dehydrogenase / sirohydrochlorin ferrochelatase: KPR0928_20355, cysG.
* Isocitrate <=> Glyoxylate. Isocitrate <=> Succinate + Glyoxylate (R00479, EC 4.1.3.1). Catalysed by isocitrate/methylisocitrate lyase: KPR0928_01265.
* 3-Phospho-D-glycerate <=> 3-Phosphonooxypyruvate. 3-Phospho-D-glycerate + NAD+ <=> 3-Phosphonooxypyruvate + NADH + H+ (R01513, EC 1.1.1.95). Catalysed by D-3-phosphoglycerate dehydrogenase / 2-oxoglutarate reductase: KPR0928_04980, KPR0928_07260, KPR0928_21495.
* Glycerone phosphate <=> Methylglyoxal. Glycerone phosphate <=> Methylglyoxal + Orthophosphate (R01016, EC 4.2.3.3). Catalysed by methylglyoxal synthase: mgsA (KPR0928_09265).
* D-Ribose 5-phosphate <=> 5-Phospho-alpha-D-ribose 1-diphosphate. ATP + D-Ribose 5-phosphate <=> AMP + 5-Phospho-alpha-D-ribose 1-diphosphate (R01049, EC 2.7.6.1). Catalysed by ribose-phosphate pyrophosphokinase: KPR0928_15900.
* Glutaconyl-1-CoA <=> Crotonoyl-CoA. Glutaconyl-1-CoA <=> Crotonoyl-CoA + CO2 (R03028, EC 1.3.8.6, 7.2.4.5). Catalysed by carboxybiotin decarboxylase: KPR0928_03775.
* L-Serine <=> O-Acetyl-L-serine. L-Serine + Acetyl-CoA <=> O-Acetyl-L-serine + CoA (R00586, EC 2.3.1.30). Catalysed by serine O-acetyltransferase: cysE (KPR0928_24960).
* Hydrogen sulfide + O-Acetyl-L-serine <=> Acetate + L-Cysteine. O-Acetyl-L-serine + Hydrogen sulfide <=> L-Cysteine + Acetate (R00897, EC 2.5.1.47). Catalysed by cysteine synthase: KPR0928_18710.
* L-Serine <=> 5,10-Methylenetetrahydromethanopterin. L-Serine + 5,6,7,8-Tetrahydromethanopterin <=> 5,10-Methylenetetrahydromethanopterin + Glycine + H2O (R09099, EC 2.1.2.1). Catalysed by glycine hydroxymethyltransferase: KPR0928_19275.
* 2-Phospho-D-glycerate <=> 3-Phospho-D-glycerate (R01518, EC 5.4.2.11, 5.4.2.12). Catalysed by 2,3-bisphosphoglycerate-dependent phosphoglycerate mutase: gpmA (KPR0928_07890); 2,3-bisphosphoglycerate-independent phosphoglycerate mutase: KPR0928_24985; 2,3-bisphosphoglycerate-dependent phosphoglycerate mutase: KPR0928_03595.
* alpha-D-Glucose 6-phosphate <=> beta-D-Fructose 6-phosphate (R02740, EC 5.3.1.9). Catalysed by glucose-6-phosphate isomerase: pgi.
* Toluate <=> cis-1,2-Dihydroxy-4-methylcyclohexa-3,5-diene-1-carboxylate. Toluate + Oxygen + NADPH + H+ <=> cis-1,2-Dihydroxy-4-methylcyclohexa-3,5-diene-1-carboxylate + NADP+ (R05291, EC 1.14.12.-). Catalysed by benzoate/toluate 1,2-dioxygenase subunit alpha: KPR0928_14035; benzoate/toluate 1,2-dioxygenase subunit beta: KPR0928_14030; benzoate/toluate 1,2-dioxygenase reductase component: KPR0928_14025.
* cis-1,2-Dihydroxy-4-methylcyclohexa-3,5-diene-1-carboxylate <=> 4-Methylcatechol. cis-1,2-Dihydroxy-4-methylcyclohexa-3,5-diene-1-carboxylate + NADP+ <=> 4-Methylcatechol + CO2 + NADPH + H+ (R05293, EC 1.3.1.67). Catalysed by dihydroxycyclohexadiene carboxylate dehydrogenase: benD.
* 4-Hydroxybenzoate <=> Phenol. 4-Hydroxybenzoate <=> Phenol + CO2 (R01238, EC 4.1.1.61). Catalysed by vanillate/4-hydroxybenzoate decarboxylase subunit C: KPR0928_20265; flavin prenyltransferase: KPR0928_18410, KPR0928_20270; vanillate/4-hydroxybenzoate decarboxylase subunit D: KPR0928_20260.
* 3,4-Dihydroxybenzoate <=> 3-Carboxy-cis,cis-muconate. 3,4-Dihydroxybenzoate + Oxygen <=> 3-Carboxy-cis,cis-muconate (R01631, EC 1.13.11.3). Catalysed by protocatechuate 3,4-dioxygenase, alpha subunit: KPR0928_14440; protocatechuate 3,4-dioxygenase, beta subunit: KPR0928_14435.
* Formate <=> CO2. Formate + NAD+ <=> H+ + CO2 + NADH (R00519, EC 1.17.1.9). Catalysed by formate dehydrogenase major subunit: KPR0928_00215, KPR0928_00220; formate dehydrogenase iron-sulfur subunit: KPR0928_00210; formate dehydrogenase subunit gamma: KPR0928_00205.
* 4-Hydroxybenzoate <=> 3,4-Dihydroxybenzoate. 4-Hydroxybenzoate + Oxygen + NADPH + H+ <=> 3,4-Dihydroxybenzoate + NADP+ + H2O (R01298, EC 1.14.13.2). Catalysed by p-hydroxybenzoate 3-monooxygenase: KPR0928_03420.
* Benzoate <=> (1R,6S)-1,6-Dihydroxycyclohexa-2,4-diene-1-carboxylate. Benzoate + NADPH + H+ + Oxygen <=> (1R,6S)-1,6-Dihydroxycyclohexa-2,4-diene-1-carboxylate + NADP+ (R05622, EC 1.14.12.10). Catalysed by benzoate/toluate 1,2-dioxygenase subunit alpha: KPR0928_14035; benzoate/toluate 1,2-dioxygenase subunit beta: KPR0928_14030; benzoate/toluate 1,2-dioxygenase reductase component: KPR0928_14025.
* S-(Hydroxymethyl)glutathione <=> S-Formylglutathione. S-(Hydroxymethyl)glutathione + NAD+ <=> S-Formylglutathione + NADH + H+ (R06983, EC 1.1.1.284). Catalysed by S-(hydroxymethyl)glutathione dehydrogenase / alcohol dehydrogenase: KPR0928_14455.
* S-Formylglutathione <=> Formate. S-Formylglutathione + H2O <=> Formate + Glutathione (R00527, EC 3.1.2.12). Catalysed by S-formylglutathione hydrolase: KPR0928_17865.
* 3-Hydroxybenzaldehyde <=> 3-Hydroxybenzoate. 3-Hydroxybenzaldehyde + NAD+ + H2O <=> 3-Hydroxybenzoate + NADH + H+ (R07667, EC 1.2.1.28). Catalysed by benzaldehyde dehydrogenase (NAD): KPR0928_14265.
* 4-Hydroxybenzaldehyde <=> 4-Hydroxybenzoate. 4-Hydroxybenzaldehyde + NAD+ + H2O <=> 4-Hydroxybenzoate + NADH + H+ (R01293, EC 1.2.1.28). Catalysed by benzaldehyde dehydrogenase (NAD): KPR0928_14265.
* D-Gluconic acid <=> 6-Phospho-D-gluconate. ATP + D-Gluconic acid <=> ADP + 6-Phospho-D-gluconate (R01737, EC 2.7.1.12). Catalysed by gluconokinase: gntK (KPR0928_24185).
* D-Gluconic acid <=> 2-Keto-D-gluconic acid. D-Gluconic acid + NADP+ <=> 2-Keto-D-gluconic acid + NADPH + H+ (R01739, EC 1.1.1.215). Catalysed by glyoxylate/hydroxypyruvate/2-ketogluconate reductase: KPR0928_24765.
* D-Gluconic acid <=> 2-Keto-D-gluconic acid. D-Gluconic acid + FAD <=> 2-Keto-D-gluconic acid + FADH2 (R01741, EC 1.1.99.3). Catalysed by gluconate 2-dehydrogenase alpha chain: KPR0928_15105; gluconate 2-dehydrogenase gamma chain: KPR0928_15110; gluconate 2-dehydrogenase (acceptor) , cytochrome c subunit: KPR0928_15100.
* 2-Dehydro-3-deoxy-D-gluconate <=> (4S)-4,6-Dihydroxy-2,5-dioxohexanoate. 2-Dehydro-3-deoxy-D-gluconate + NAD+ <=> (4S)-4,6-Dihydroxy-2,5-dioxohexanoate + NADH + H+ (R01542, EC 1.1.1.127). Catalysed by 2-dehydro-3-deoxy-D-gluconate 5-dehydrogenase: KPR0928_10770, KPR0928_21060.
* L-Aspartate 4-semialdehyde <=> (2S,4S)-4-Hydroxy-2,3,4,5-tetrahydrodipicolinate. L-Aspartate 4-semialdehyde + Pyruvate <=> (2S,4S)-4-Hydroxy-2,3,4,5-tetrahydrodipicolinate + H2O (R10147, EC 4.3.3.7). Catalysed by 4-hydroxy-tetrahydrodipicolinate synthase: KPR0928_12755, KPR0928_16775, KPR0928_18970.
* L-2,4-Diaminobutanoate <=> 1,3-Diaminopropane. L-2,4-Diaminobutanoate <=> 1,3-Diaminopropane + CO2 (R07650, EC 4.1.1.86). Catalysed by L-2,4-diaminobutyrate decarboxylase: KPR0928_13730.
* 2-Oxohept-3-enedioate <=> 2,4-Dihydroxyhept-2-enedioate. 2-Oxohept-3-enedioate + H2O <=> 2,4-Dihydroxyhept-2-enedioate (R04132, EC 4.2.1.-). Catalysed by 2-oxo-hept-3-ene-1,7-dioate hydratase: KPR0928_03235.
* 3-Hydroxypimeloyl-CoA <=> 3-Oxopimeloyl-CoA. 3-Hydroxypimeloyl-CoA + NAD+ <=> 3-Oxopimeloyl-CoA + NADH + H+ (R05305, EC 1.1.1.35). Catalysed by 3-hydroxyacyl-CoA dehydrogenase / enoyl-CoA hydratase / 3-hydroxybutyryl-CoA epimerase: fadJ; 3-hydroxyacyl-CoA dehydrogenase / enoyl-CoA hydratase / 3-hydroxybutyryl-CoA epimerase / enoyl-CoA isomerase: fadB.
* 3-Oxopimeloyl-CoA <=> Glutaryl-CoA. 3-Oxopimeloyl-CoA + CoA <=> Glutaryl-CoA + Acetyl-CoA (R05586, EC 2.3.1.16). Catalysed by acetyl-CoA acyltransferase: fadA, fadI.
* 5-Hydroxyisourate <=> 5-Hydroxy-2-oxo-4-ureido-2,5-dihydro-1H-imidazole-5-carboxylate. 5-Hydroxyisourate + H2O <=> 5-Hydroxy-2-oxo-4-ureido-2,5-dihydro-1H-imidazole-5-carboxylate (R06601, EC 3.5.2.17). Catalysed by 5-hydroxyisourate hydrolase: KPR0928_06425, KPR0928_12975.
* 5-Hydroxy-2-oxo-4-ureido-2,5-dihydro-1H-imidazole-5-carboxylate <=> (S)-Allantoin. 5-Hydroxy-2-oxo-4-ureido-2,5-dihydro-1H-imidazole-5-carboxylate <=> (S)-Allantoin + CO2 (R06604, EC 4.1.1.97). Catalysed by 2-oxo-4-hydroxy-4-carboxy-5-ureidoimidazoline decarboxylase: KPR0928_12970.
* (S)-Allantoin <=> Allantoate. (S)-Allantoin + H2O <=> Allantoate (R02425, EC 3.5.2.5). Catalysed by allantoinase: KPR0928_13650.
* Urea <=> HCO3- + Ammonia. Urea + 2 H2O <=> HCO3- + 2 Ammonia (R13420, EC 3.5.1.5). Catalysed by urease subunit alpha: ureC (KPR0928_22405); urease subunit beta: ureB (KPR0928_22400); urease subunit gamma: ureA (KPR0928_22395).
* Ammonia <=> L-Glutamine. ATP + L-Glutamate + Ammonia <=> ADP + Orthophosphate + L-Glutamine (R00253, EC 6.3.1.2). Catalysed by glutamine synthetase: glnA (KPR0928_00155).
* Allantoate <=> (S)-Ureidoglycine. Allantoate + H2O <=> (S)-Ureidoglycine + Ammonia + CO2 (R02423, EC 3.5.3.9). Catalysed by allantoate deiminase: KPR0928_13480.
* (S)-Allantoin <=> (R)(-)-Allantoin (R03925, EC 5.1.99.3). Catalysed by allantoin racemase: KPR0928_13655.
* Urate <=> 5-Hydroxyisourate. Urate + NADH + H+ + Oxygen <=> 5-Hydroxyisourate + NAD+ + H2O (R09514, EC 1.14.13.113). Catalysed by FAD-dependent urate hydroxylase: KPR0928_12960.
* Dimethyl sulfide <=> Dimethyl sulfoxide. Dimethyl sulfide + Menaquinone + H2O <=> Dimethyl sulfoxide + Menaquinol (R09501, EC 1.8.5.3). Catalysed by anaerobic dimethyl sulfoxide reductase subunit A: KPR0928_08955; anaerobic dimethyl sulfoxide reductase subunit B: KPR0928_08960, KPR0928_12430; anaerobic dimethyl sulfoxide reductase subunit C: KPR0928_08965.
* 3'-Phosphoadenylyl sulfate <=> Adenylyl sulfate. 3'-Phosphoadenylyl sulfate + H2O <=> Adenylyl sulfate + Orthophosphate (R00508, EC 3.1.3.7). Catalysed by 3'(2'), 5'-bisphosphate nucleotidase: KPR0928_02350.
* O-Succinyl-L-homoserine + Hydrogen sulfide <=> L-Homocysteine + Succinate (R01288, EC 2.5.1.48). Catalysed by cystathionine gamma-synthase: KPR0928_00440.
* 3-Oxoadipate <=> 3-Oxoadipyl-CoA. Succinyl-CoA + 3-Oxoadipate <=> Succinate + 3-Oxoadipyl-CoA (R02990, EC 2.8.3.6). Catalysed by 3-oxoadipate CoA-transferase, alpha subunit: KPR0928_12225; 3-oxoadipate CoA-transferase, beta subunit: KPR0928_12230.
* Thiosulfate <=> Sulfite. Thiosulfate + Cyanide ion <=> Sulfite + Thiocyanate (R01931, EC 2.8.1.1). Catalysed by thiosulfate/3-mercaptopyruvate sulfurtransferase: sseA (KPR0928_19155); thiosulfate sulfurtransferase: glpE (KPR0928_24130).
* Parapyruvate <=> Pyruvate. Parapyruvate <=> 2 Pyruvate (R00008, EC 4.1.3.17). Catalysed by 4-hydroxy-4-methyl-2-oxoglutarate aldolase: KPR0928_25445.
* D-Glucose 1-phosphate <=> UDP-glucose. UTP + D-Glucose 1-phosphate <=> Diphosphate + UDP-glucose (R00289, EC 2.7.7.9). Catalysed by UTP--glucose-1-phosphate uridylyltransferase: KPR0928_15720, KPR0928_17485.
* UDP-glucose <=> UDP-glucuronate. UDP-glucose + H2O + 2 NAD+ <=> UDP-glucuronate + 2 NADH + 2 H+ (R00286, EC 1.1.1.22). Catalysed by UDPglucose 6-dehydrogenase: KPR0928_17395.
